# Metabolic pathways - Streptococcus suis SS12 (serotype 1/2) (part 2 of 5)
KEGG pathway suo01100
Organism: Streptococcus suis SS12 (serotype 1/2) (Prokaryotes > Bacteria > Bacilli > Streptococcus)
Derived from the reference map by orthology, which does not show that the pathway is active here.

Ascorbate degradation, ascorbate => D-xylulose-5P (module M00550, complete in this genome):
Step 1: Ascorbate <=> L-Ascorbate 6-phosphate. Protein N(pi)-phospho-L-histidine + Ascorbate <=> Protein histidine + L-Ascorbate 6-phosphate (R07671, EC 2.7.1.194). Catalysed by ascorbate PTS system EIIA or EIIAB component: SSU12_1995; ascorbate PTS system EIIB component: SSU12_0183, SSU12_1996; ascorbate PTS system EIIC component: ulaA (SSU12_0184), SSU12_1997.
Step 2: L-Ascorbate 6-phosphate <=> 3-Dehydro-L-gulonate 6-phosphate. L-Ascorbate 6-phosphate + H2O <=> 3-Dehydro-L-gulonate 6-phosphate (R07677, EC 3.1.1.-). Catalysed by L-ascorbate 6-phosphate lactonase: SSU12_1989.
Step 3: 3-Dehydro-L-gulonate 6-phosphate <=> L-Xylulose 5-phosphate. 3-Dehydro-L-gulonate 6-phosphate + H+ <=> L-Xylulose 5-phosphate + CO2 (R07125, EC 4.1.1.85). Catalysed by 3-dehydro-L-gulonate-6-phosphate decarboxylase: ulaD (SSU12_1994).
Step 4: L-Xylulose 5-phosphate <=> L-Ribulose 5-phosphate. L-Ribulose 5-phosphate <=> L-Xylulose 5-phosphate (R03244, EC 5.1.3.22). Catalysed by L-ribulose-5-phosphate 3-epimerase: SSU12_1993.
Step 5: L-Ribulose 5-phosphate <=> D-Xylulose 5-phosphate (R05850, EC 5.1.3.4). Catalysed by L-ribulose-5-phosphate 4-epimerase: araD (SSU12_1992).

Adenine ribonucleotide biosynthesis, IMP => ADP,ATP (module M00049, complete in this genome):
Step 1: IMP <=> N6-(1,2-Dicarboxyethyl)-AMP. GTP + IMP + L-Aspartate <=> GDP + Orthophosphate + N6-(1,2-Dicarboxyethyl)-AMP (R01135, EC 6.3.4.4). Catalysed by adenylosuccinate synthase: SSU12_1902.
Step 2: N6-(1,2-Dicarboxyethyl)-AMP <=> AMP. N6-(1,2-Dicarboxyethyl)-AMP <=> Fumarate + AMP (R01083, EC 4.3.2.2). Catalysed by adenylosuccinate lyase: SSU12_0038.
Step 3: AMP <=> ADP. ATP + AMP <=> 2 ADP (R00127, EC 2.7.4.3). Catalysed by adenylate kinase: adk (SSU12_0093).
Step 4: ADP <=> ATP. ATP + NDP <=> ADP + Nucleoside triphosphate (R00331, EC 2.7.4.6). Catalysed by nucleoside-diphosphate kinase: ndk.

C1-unit interconversion, prokaryotes (module M00140, complete in this genome):
Step 1: Tetrahydrofolate <=> 5,10-Methylenetetrahydrofolate. 5,10-Methylenetetrahydrofolate + Glycine + H2O <=> Tetrahydrofolate + L-Serine (R00945, EC 2.1.2.1). Catalysed by glycine hydroxymethyltransferase: glyA (SSU12_0794).
Step 2: 5,10-Methylenetetrahydrofolate <=> 5,10-Methenyltetrahydrofolate. 5,10-Methylenetetrahydrofolate + NADP+ <=> 5,10-Methenyltetrahydrofolate + NADPH (R01220, EC 1.5.1.5). Catalysed by methylenetetrahydrofolate dehydrogenase (NADP+) / methenyltetrahydrofolate cyclohydrolase: SSU12_0457.
Step 3: 5,10-Methenyltetrahydrofolate <=> 10-Formyltetrahydrofolate. 5,10-Methenyltetrahydrofolate + H2O <=> 10-Formyltetrahydrofolate + H+ (R01655, EC 3.5.4.9). Catalysed by methylenetetrahydrofolate dehydrogenase (NADP+) / methenyltetrahydrofolate cyclohydrolase: SSU12_0457.
Step 4: 10-Formyltetrahydrofolate <=> Tetrahydrofolate. Tetrahydrofolate + Formate + ATP <=> ADP + Orthophosphate + 10-Formyltetrahydrofolate (R00943, EC 6.3.4.3). Catalysed by formate--tetrahydrofolate ligase: SSU12_0645.

Galactose degradation, Leloir pathway, galactose => alpha-D-glucose-1P (module M00632, complete in this genome):
Step 1: D-Galactose <=> alpha-D-Galactose (R10619, EC 5.1.3.3). Catalysed by aldose 1-epimerase: SSU12_0417.
Step 2: alpha-D-Galactose <=> alpha-D-Galactose 1-phosphate. ATP + alpha-D-Galactose <=> ADP + alpha-D-Galactose 1-phosphate (R01092, EC 2.7.1.6). Catalysed by galactokinase: SSU12_0336.
Step 3: alpha-D-Galactose 1-phosphate + UDP-glucose <=> UDP-alpha-D-galactose + D-Glucose 1-phosphate. UDP-glucose + alpha-D-Galactose 1-phosphate <=> D-Glucose 1-phosphate + UDP-alpha-D-galactose (R00955, EC 2.7.7.12). Catalysed by UDPglucose--hexose-1-phosphate uridylyltransferase: SSU12_0337.
Step 4: UDP-alpha-D-galactose <=> UDP-glucose. UDP-glucose <=> UDP-alpha-D-galactose (R00291, EC 5.1.3.2). Catalysed by UDP-glucose 4-epimerase: SSU12_1324.

Leucine biosynthesis, 2-oxoisovalerate => 2-oxoisocaproate (module M00432, complete in this genome):
Step 1: 3-Methyl-2-oxobutanoic acid + Acetyl-CoA <=> alpha-Isopropylmalate. alpha-Isopropylmalate + CoA <=> Acetyl-CoA + 3-Methyl-2-oxobutanoic acid + H2O (R01213, EC 2.3.3.13). Catalysed by 2-isopropylmalate synthase: SSU12_1885.
Step 2: alpha-Isopropylmalate => (2R,3S)-3-Isopropylmalate. alpha-Isopropylmalate <=> 2-Isopropylmaleate + H2O (R03968, EC 4.2.1.33). Catalysed by 3-isopropylmalate/(R)-2-methylmalate dehydratase large subunit: SSU12_1883; 3-isopropylmalate/(R)-2-methylmalate dehydratase small subunit: leuD (SSU12_1882). Then: (2R,3S)-3-Isopropylmalate <=> 2-Isopropylmaleate + H2O (R04001, EC 4.2.1.33). Catalysed by 3-isopropylmalate/(R)-2-methylmalate dehydratase large subunit: SSU12_1883; 3-isopropylmalate/(R)-2-methylmalate dehydratase small subunit: leuD.
Step 3: (2R,3S)-3-Isopropylmalate <=> 4-Methyl-2-oxopentanoate. (2R,3S)-3-Isopropylmalate + NAD+ <=> (2S)-2-Isopropyl-3-oxosuccinate + NADH + H+ (R04426, EC 1.1.1.85). Catalysed by 3-isopropylmalate dehydrogenase: SSU12_1884. Then: 4-Methyl-2-oxopentanoate + CO2 <=> (2S)-2-Isopropyl-3-oxosuccinate (R01652). Non-enzymatic.

Fatty acid biosynthesis, initiation (module M00082, complete in this genome):
Step 1: Acetyl-CoA <=> Malonyl-CoA. ATP + Acetyl-CoA + HCO3- <=> ADP + Orthophosphate + Malonyl-CoA (R00742, EC 6.4.1.2). Catalysed by acetyl-CoA carboxylase, biotin carboxylase subunit: SSU12_1736; acetyl-CoA carboxylase carboxyl transferase subunit alpha: SSU12_1734; acetyl-CoA carboxylase carboxyl transferase subunit beta: SSU12_1735; acetyl-CoA carboxylase biotin carboxyl carrier protein: SSU12_1738.
Step 2: Malonyl-CoA <=> Malonyl-[acyl-carrier protein]. Malonyl-CoA + Acyl-carrier protein <=> CoA + Malonyl-[acyl-carrier protein] (R01626, EC 2.3.1.39). Catalysed by [acyl-carrier-protein] S-malonyltransferase: fabD (SSU12_1741).
Step 3: From the substrate of step 1: Acetyl-CoA <=> Acetyl-[acyl-carrier protein]. Reaction R01624. No gene is listed for this step.
Step 4: Acetyl-[acyl-carrier protein] + Malonyl-[acyl-carrier protein] <=> Acetoacetyl-[acp]. Reaction R04355 (SSU12_1739), as in step 1 of module M00083.
* Alternative to steps 3-4: Acetyl-CoA + Malonyl-[acyl-carrier protein] <=> Acetoacetyl-[acp]. Acetyl-CoA + Malonyl-[acyl-carrier protein] <=> Acetoacetyl-[acp] + CoA + CO2 (R10707, EC 2.3.1.180). Catalysed by 3-oxoacyl-[acyl-carrier-protein] synthase III: SSU12_1744.

dTDP-L-Rha biosynthesis, Glc-1P => dTDP-L-Rha (module M00793, complete in this genome):
Step 1: D-Glucose 1-phosphate <=> dTDP-glucose. dTTP + D-Glucose 1-phosphate <=> Diphosphate + dTDP-glucose (R02328, EC 2.7.7.24). Catalysed by glucose-1-phosphate thymidylyltransferase: SSU12_1198.
Step 2: dTDP-glucose <=> dTDP-4-oxo-6-deoxy-D-glucose. dTDP-glucose <=> dTDP-4-oxo-6-deoxy-D-glucose + H2O (R06513, EC 4.2.1.46). Catalysed by dTDP-glucose 4,6-dehydratase: SSU12_1195.
Step 3: dTDP-4-oxo-6-deoxy-D-glucose <=> dTDP-4-dehydro-beta-L-rhamnose (R06514, EC 5.1.3.13). Catalysed by dTDP-4-dehydrorhamnose 3,5-epimerase: SSU12_1197.
Step 4: dTDP-4-dehydro-beta-L-rhamnose <=> dTDP-L-rhamnose. dTDP-L-rhamnose + NADP+ <=> dTDP-4-dehydro-beta-L-rhamnose + NADPH + H+ (R02777, EC 1.1.1.133). Catalysed by dTDP-4-dehydrorhamnose reductase: SSU12_1194.

Glycogen biosynthesis, glucose-1P => glycogen/starch (module M00854, complete in this genome):
Step 1: D-Glucose 1-phosphate <=> UDP-glucose. UTP + D-Glucose 1-phosphate <=> Diphosphate + UDP-glucose (R00289, EC 2.7.7.9). Catalysed by UTP--glucose-1-phosphate uridylyltransferase: SSU12_1977.
Step 2: UDP-glucose <=> Amylose. Reaction R00292. No gene is listed for this step.
Step 3: From the substrate of step 1: D-Glucose 1-phosphate <=> ADP-glucose. ATP + D-Glucose 1-phosphate <=> Diphosphate + ADP-glucose (R00948, EC 2.7.7.27). Catalysed by glucose-1-phosphate adenylyltransferase: SSU12_0937, SSU12_0938.
Step 4: ADP-glucose <=> Amylose. ADP-glucose + Amylose <=> ADP + Amylose (R02421, EC 2.4.1.21). Catalysed by starch synthase: SSU12_0939.
Step 5: Amylose <=> Starch (R02110, EC 2.4.1.18). Catalysed by 1,4-alpha-glucan branching enzyme: SSU12_0940.

Thiamine salvage pathway, HMP/HET => TMP (module M00899, complete in this genome):
Step 1: 5-(2-Hydroxyethyl)-4-methylthiazole <=> 4-Methyl-5-(2-phosphooxyethyl)thiazole. ATP + 5-(2-Hydroxyethyl)-4-methylthiazole <=> ADP + 4-Methyl-5-(2-phosphooxyethyl)thiazole (R04448, EC 2.7.1.50). Catalysed by hydroxyethylthiazole kinase: SSU12_0686.
Step 2: New starting compound: 4-Amino-5-hydroxymethyl-2-methylpyrimidine <=> 4-Amino-2-methyl-5-(phosphooxymethyl)pyrimidine. ATP + 4-Amino-5-hydroxymethyl-2-methylpyrimidine <=> ADP + 4-Amino-2-methyl-5-(phosphooxymethyl)pyrimidine (R03471, EC 2.7.1.49). Catalysed by hydroxymethylpyrimidine/phosphomethylpyrimidine kinase: SSU12_0685.
Step 3: 4-Amino-2-methyl-5-(phosphooxymethyl)pyrimidine <=> 4-Amino-5-hydroxymethyl-2-methylpyrimidine diphosphate. ATP + 4-Amino-2-methyl-5-(phosphooxymethyl)pyrimidine <=> ADP + 4-Amino-5-hydroxymethyl-2-methylpyrimidine diphosphate (R04509, EC 2.7.4.7). Catalysed by hydroxymethylpyrimidine/phosphomethylpyrimidine kinase: SSU12_0685.
Step 4: 4-Amino-5-hydroxymethyl-2-methylpyrimidine diphosphate + 4-Methyl-5-(2-phosphooxyethyl)thiazole <=> Thiamin monophosphate. 4-Amino-5-hydroxymethyl-2-methylpyrimidine diphosphate + 4-Methyl-5-(2-phosphooxyethyl)thiazole <=> Diphosphate + Thiamin monophosphate (R03223, EC 2.5.1.3). Catalysed by thiamine-phosphate pyrophosphorylase: thiE (SSU12_0687).

Serine biosynthesis, glycerate-3P => serine (module M00020, complete in this genome):
Step 1: 3-Phospho-D-glycerate <=> 3-Phosphonooxypyruvate. 3-Phospho-D-glycerate + NAD+ <=> 3-Phosphonooxypyruvate + NADH + H+ (R01513, EC 1.1.1.95). Catalysed by D-3-phosphoglycerate dehydrogenase / 2-oxoglutarate reductase: SSU12_0622.
Step 2: 3-Phosphonooxypyruvate <=> O-Phospho-L-serine. O-Phospho-L-serine + 2-Oxoglutarate <=> 3-Phosphonooxypyruvate + L-Glutamate (R04173, EC 2.6.1.52). Catalysed by phosphoserine aminotransferase: SSU12_0620.
Step 3: O-Phospho-L-serine <=> L-Serine. O-Phospho-L-serine + H2O <=> L-Serine + Orthophosphate (R00582, EC 3.1.3.3). Catalysed by phosphoserine phosphatase: SSU12_1394.

C10-C20 isoprenoid biosynthesis, bacteria (module M00364, complete in this genome):
Step 1: Dimethylallyl diphosphate + Isopentenyl diphosphate <=> Geranyl diphosphate. Dimethylallyl diphosphate + Isopentenyl diphosphate <=> Diphosphate + Geranyl diphosphate (R01658, EC 2.5.1.1). Catalysed by geranylgeranyl diphosphate synthase, type II: SSU12_1601.
Step 2: Geranyl diphosphate + Isopentenyl diphosphate <=> trans,trans-Farnesyl diphosphate. Geranyl diphosphate + Isopentenyl diphosphate <=> Diphosphate + trans,trans-Farnesyl diphosphate (R02003, EC 2.5.1.10). Catalysed by geranylgeranyl diphosphate synthase, type II: SSU12_1601.
Step 3: trans,trans-Farnesyl diphosphate + Isopentenyl diphosphate <=> Geranylgeranyl diphosphate. trans,trans-Farnesyl diphosphate + Isopentenyl diphosphate <=> Diphosphate + Geranylgeranyl diphosphate (R02061, EC 2.5.1.29). Catalysed by geranylgeranyl diphosphate synthase, type II: SSU12_1601.

Proline biosynthesis, glutamate => proline (module M00015, complete in this genome):
Step 1: L-Glutamate <=> L-Glutamyl 5-phosphate. ATP + L-Glutamate <=> ADP + L-Glutamyl 5-phosphate (R00239, EC 2.7.2.11). Catalysed by glutamate 5-kinase: SSU12_0515.
Step 2: L-Glutamyl 5-phosphate <=> L-Glutamate 5-semialdehyde. L-Glutamate 5-semialdehyde + Orthophosphate + NADP+ <=> L-Glutamyl 5-phosphate + NADPH + H+ (R03313, EC 1.2.1.41). Catalysed by glutamate-5-semialdehyde dehydrogenase: proA (SSU12_0516).
Step 3: L-Glutamate 5-semialdehyde <=> (S)-1-Pyrroline-5-carboxylate. L-Glutamate 5-semialdehyde <=> (S)-1-Pyrroline-5-carboxylate + H2O (R03314). Non-enzymatic.
Step 4: (S)-1-Pyrroline-5-carboxylate <=> L-Proline. L-Proline + NADP+ <=> (S)-1-Pyrroline-5-carboxylate + NADPH + H+ (R01251, EC 1.5.1.2). Catalysed by pyrroline-5-carboxylate reductase: SSU12_0517.

Arginine biosynthesis, ornithine => arginine (module M00844, complete in this genome):
Step 1: Carbamoyl phosphate + L-Ornithine <=> L-Citrulline. Carbamoyl phosphate + L-Ornithine <=> Orthophosphate + L-Citrulline (R01398, EC 2.1.3.3). Catalysed by ornithine carbamoyltransferase: SSU12_0582.
Step 2: L-Citrulline + L-Aspartate <=> N-(L-Arginino)succinate. ATP + L-Citrulline + L-Aspartate <=> AMP + Diphosphate + N-(L-Arginino)succinate (R01954, EC 6.3.4.5). Catalysed by argininosuccinate synthase: SSU12_1957.
Step 3: N-(L-Arginino)succinate <=> L-Arginine + Fumarate. N-(L-Arginino)succinate <=> Fumarate + L-Arginine (R01086, EC 4.3.2.1). Catalysed by argininosuccinate lyase: SSU12_1956.

CMP-Neu5Ac biosynthesis, bacteria, UDP-GlcNAc => CMP-Neu5Ac (module M00922, complete in this genome):
Step 1: UDP-N-acetyl-alpha-D-glucosamine <=> N-Acetyl-D-mannosamine. UDP-N-acetyl-alpha-D-glucosamine + H2O <=> N-Acetyl-D-mannosamine + UDP (R00414, EC 3.2.1.183). Catalysed by UDP-N-acetylglucosamine 2-epimerase (hydrolysing): SSU12_0540.
Step 2: N-Acetyl-D-mannosamine <=> N-Acetylneuraminate. N-Acetylneuraminate + Orthophosphate <=> N-Acetyl-D-mannosamine + Phosphoenolpyruvate + H2O (R01804, EC 2.5.1.56). Catalysed by N-acetylneuraminate synthase: SSU12_0539.
Step 3: N-Acetylneuraminate <=> CMP-N-acetylneuraminate. CTP + N-Acetylneuraminate <=> Diphosphate + CMP-N-acetylneuraminate (R01117, EC 2.7.7.43). Catalysed by N-acylneuraminate cytidylyltransferase: neuA (SSU12_0542).

Cysteine biosynthesis, serine => cysteine (module M00021, complete in this genome):
Step 1: L-Serine <=> O-Acetyl-L-serine. L-Serine + Acetyl-CoA <=> O-Acetyl-L-serine + CoA (R00586, EC 2.3.1.30). Catalysed by serine O-acetyltransferase: SSU12_1862.
Step 2: O-Acetyl-L-serine + Hydrogen sulfide <=> L-Cysteine. O-Acetyl-L-serine + Hydrogen sulfide <=> L-Cysteine + Acetate (R00897, EC 2.5.1.47). Catalysed by cysteine synthase: cysM (SSU12_0399).

Phosphate acetyltransferase-acetate kinase pathway, acetyl-CoA => acetate (module M00579, complete in this genome):
Step 1: Acetyl-CoA <=> Acetyl phosphate. Acetyl-CoA + Orthophosphate <=> CoA + Acetyl phosphate (R00230, EC 2.3.1.8). Catalysed by phosphate acetyltransferase: eutD (SSU12_0977).
Step 2: Acetyl phosphate <=> Acetate. ATP + Acetate <=> ADP + Acetyl phosphate (R00315, EC 2.7.2.1). Catalysed by acetate kinase: ackA (SSU12_0134).

Glycogen degradation, glycogen => glucose-6P (module M00855, complete in this genome):
Step 1: Starch <=> D-Glucose 1-phosphate. Starch + Orthophosphate <=> Amylose + D-Glucose 1-phosphate (R02111, EC 2.4.1.1). Catalysed by glycogen phosphorylase: glgP (SSU12_0360), SSU12_1332; 4-alpha-glucanotransferase: SSU12_0359, SSU12_2051; pullulanase: SSU12_2057.
Step 2: D-Glucose 1-phosphate <=> D-Glucose 6-phosphate (R08639, EC 5.4.2.2). Catalysed by phosphoglucomutase: SSU12_0641.

Tetrahydrofolate biosynthesis, GTP => THF (module M00126, partly present):
Step 1: GTP <=> Formamidopyrimidine nucleoside triphosphate. GTP + H2O <=> Formamidopyrimidine nucleoside triphosphate (R00428, EC 3.5.4.16). Catalysed by GTP cyclohydrolase IA: folE (SSU12_1054).
Step 2: Formamidopyrimidine nucleoside triphosphate <=> 2,5-Diaminopyrimidine nucleoside triphosphate. Formamidopyrimidine nucleoside triphosphate + H2O <=> 2,5-Diaminopyrimidine nucleoside triphosphate + Formate (R05046, EC 3.5.4.16). Catalysed by GTP cyclohydrolase IA: folE.
Step 3: 2,5-Diaminopyrimidine nucleoside triphosphate <=> 2,5-Diamino-6-(5'-triphosphoryl-3',4'-trihydroxy-2'-oxopentyl)-amino-4-oxopyrimidine (R05048, EC 3.5.4.16). Catalysed by GTP cyclohydrolase IA: folE.
Step 4: 2,5-Diamino-6-(5'-triphosphoryl-3',4'-trihydroxy-2'-oxopentyl)-amino-4-oxopyrimidine <=> 7,8-Dihydroneopterin 3'-triphosphate. 7,8-Dihydroneopterin 3'-triphosphate + H2O <=> 2,5-Diamino-6-(5'-triphosphoryl-3',4'-trihydroxy-2'-oxopentyl)-amino-4-oxopyrimidine (R04639, EC 3.5.4.16). Catalysed by GTP cyclohydrolase IA: folE.
Step 5: 7,8-Dihydroneopterin 3'-triphosphate <=> Dihydroneopterin phosphate. Reaction R04638. No gene is listed for this step.
Step 6: Dihydroneopterin phosphate <=> 7,8-Dihydroneopterin. Reaction R04621. No gene is listed for this step.
Step 7: 7,8-Dihydroneopterin <=> 6-(Hydroxymethyl)-7,8-dihydropterin. 7,8-Dihydroneopterin <=> Glycolaldehyde + 6-(Hydroxymethyl)-7,8-dihydropterin (R03504, EC 4.1.2.25). Catalysed by 7,8-dihydroneopterin aldolase/epimerase/oxygenase: SSU12_1052.
Step 8: 6-(Hydroxymethyl)-7,8-dihydropterin <=> 6-Hydroxymethyl-7,8-dihydropterin diphosphate. ATP + 6-(Hydroxymethyl)-7,8-dihydropterin <=> AMP + 6-Hydroxymethyl-7,8-dihydropterin diphosphate (R03503, EC 2.7.6.3). Catalysed by 2-amino-4-hydroxy-6-hydroxymethyldihydropteridine diphosphokinase: SSU12_1051.
Step 9: From the product of step 7: 6-(Hydroxymethyl)-7,8-dihydropterin <=> Dihydropteroate. 6-(Hydroxymethyl)-7,8-dihydropterin + 4-Aminobenzoate <=> Dihydropteroate + H2O (R03066, EC 2.5.1.15). Catalysed by dihydropteroate synthase: SSU12_1053.
Step 10: From the product of step 8: 6-Hydroxymethyl-7,8-dihydropterin diphosphate <=> Dihydropteroate. 6-Hydroxymethyl-7,8-dihydropterin diphosphate + 4-Aminobenzoate <=> Diphosphate + Dihydropteroate (R03067, EC 2.5.1.15). Catalysed by dihydropteroate synthase: SSU12_1053.
Step 11: Dihydropteroate <=> Dihydrofolate. ATP + Dihydropteroate + L-Glutamate <=> ADP + Orthophosphate + Dihydrofolate (R02237, EC 6.3.2.12, 6.3.2.17). Catalysed by dihydrofolate synthase / folylpolyglutamate synthase: SSU12_0053, SSU12_0137.
Step 12: Dihydrofolate <=> Tetrahydrofolate. Tetrahydrofolate + NAD+ <=> Dihydrofolate + NADH + H+ (R00936, EC 1.5.1.3). Catalysed by dihydrofolate reductase: SSU12_0778. Alternatively: Tetrahydrofolate + NADP+ <=> Dihydrofolate + NADPH + H+ (R00939, EC 1.5.1.3). Catalysed by dihydrofolate reductase: SSU12_0778.

Lysine biosynthesis, acetyl-DAP pathway, aspartate => lysine (module M00525, partly present):
Step 1: L-Aspartate <=> 4-Phospho-L-aspartate. Reaction R00480 (SSU12_1748), as in step 1 of module M00017.
Step 2: 4-Phospho-L-aspartate <=> L-Aspartate 4-semialdehyde. Reaction R02291 (SSU12_0668), as in step 2 of module M00017.
Step 3: L-Aspartate 4-semialdehyde <=> (2S,4S)-4-Hydroxy-2,3,4,5-tetrahydrodipicolinate. L-Aspartate 4-semialdehyde + Pyruvate <=> (2S,4S)-4-Hydroxy-2,3,4,5-tetrahydrodipicolinate + H2O (R10147, EC 4.3.3.7). Catalysed by 4-hydroxy-tetrahydrodipicolinate synthase: SSU12_0669.
Step 4: (2S,4S)-4-Hydroxy-2,3,4,5-tetrahydrodipicolinate <=> 2,3,4,5-Tetrahydrodipicolinate. 2,3,4,5-Tetrahydrodipicolinate + NAD+ + H2O <=> (2S,4S)-4-Hydroxy-2,3,4,5-tetrahydrodipicolinate + NADH + H+ (R04198, EC 1.17.1.8). Catalysed by 4-hydroxy-tetrahydrodipicolinate reductase: SSU12_0770. Alternatively: 2,3,4,5-Tetrahydrodipicolinate + NADP+ + H2O <=> (2S,4S)-4-Hydroxy-2,3,4,5-tetrahydrodipicolinate + NADPH + H+ (R04199, EC 1.17.1.8). Catalysed by 4-hydroxy-tetrahydrodipicolinate reductase: SSU12_0770.
Step 5: 2,3,4,5-Tetrahydrodipicolinate <=> N-Acetyl-L-2-amino-6-oxopimelate. Reaction R04364. No gene is listed for this step.
Step 6: N-Acetyl-L-2-amino-6-oxopimelate <=> N6-Acetyl-LL-2,6-diaminoheptanedioate. N6-Acetyl-LL-2,6-diaminoheptanedioate + 2-Oxoglutarate <=> N-Acetyl-L-2-amino-6-oxopimelate + L-Glutamate (R04467, EC 2.6.1.-). Catalysed by aminotransferase: SSU12_0023.
Step 7: N6-Acetyl-LL-2,6-diaminoheptanedioate <=> LL-2,6-Diaminoheptanedioate. N6-Acetyl-LL-2,6-diaminoheptanedioate + H2O <=> Acetate + LL-2,6-Diaminoheptanedioate (R02733, EC 3.5.1.47). Catalysed by N-acetyldiaminopimelate deacetylase: SSU12_1980.
Step 8: LL-2,6-Diaminoheptanedioate <=> meso-2,6-Diaminoheptanedioate. Reaction R02735. No gene is listed for this step.
Step 9: meso-2,6-Diaminoheptanedioate <=> L-Lysine. meso-2,6-Diaminoheptanedioate <=> L-Lysine + CO2 (R00451, EC 4.1.1.20). Catalysed by diaminopimelate decarboxylase: SSU12_1655.

Lysine biosynthesis, succinyl-DAP pathway, aspartate => lysine (module M00016, partly present):
Step 1: L-Aspartate <=> 4-Phospho-L-aspartate. Reaction R00480 (SSU12_1748), as in step 1 of module M00017.
Step 2: 4-Phospho-L-aspartate <=> L-Aspartate 4-semialdehyde. Reaction R02291 (SSU12_0668), as in step 2 of module M00017.
Step 3: L-Aspartate 4-semialdehyde <=> (2S,4S)-4-Hydroxy-2,3,4,5-tetrahydrodipicolinate. Reaction R10147 (SSU12_0669), as in step 3 of module M00525.
Step 4: (2S,4S)-4-Hydroxy-2,3,4,5-tetrahydrodipicolinate <=> 2,3,4,5-Tetrahydrodipicolinate. Reaction R04198 (SSU12_0770), as in step 4 of module M00525. Alternatively: Reaction R04199 (SSU12_0770), as in step 4 of module M00525.
Step 5: 2,3,4,5-Tetrahydrodipicolinate <=> N-Succinyl-2-L-amino-6-oxoheptanedioate. Succinyl-CoA + 2,3,4,5-Tetrahydrodipicolinate + H2O <=> CoA + N-Succinyl-2-L-amino-6-oxoheptanedioate (R04365, EC 2.3.1.117). Catalysed by 2,3,4,5-tetrahydropyridine-2,6-dicarboxylate N-succinyltransferase: SSU12_1981.
Step 6: N-Succinyl-2-L-amino-6-oxoheptanedioate <=> N-Succinyl-LL-2,6-diaminoheptanedioate. Reaction R04475. No gene is listed for this step.
Step 7: N-Succinyl-LL-2,6-diaminoheptanedioate <=> LL-2,6-Diaminoheptanedioate. N-Succinyl-LL-2,6-diaminoheptanedioate + H2O <=> Succinate + LL-2,6-Diaminoheptanedioate (R02734, EC 3.5.1.18). Catalysed by succinyl-diaminopimelate desuccinylase: SSU12_0585, SSU12_1713.
Step 8: LL-2,6-Diaminoheptanedioate <=> meso-2,6-Diaminoheptanedioate. Reaction R02735. No gene is listed for this step.
Step 9: meso-2,6-Diaminoheptanedioate <=> L-Lysine. Reaction R00451 (SSU12_1655), as in step 9 of module M00525.

De novo pyrimidine biosynthesis, glutamine (+ PRPP) => UMP (module M00051, partly present):
Step 1: L-Glutamine <=> Carbamoyl phosphate. 2 ATP + L-Glutamine + HCO3- + H2O <=> 2 ADP + Orthophosphate + L-Glutamate + Carbamoyl phosphate (R00575, EC 6.3.5.5). Catalysed by carbamoyl-phosphate synthase large subunit: carB (SSU12_0737); carbamoyl-phosphate synthase small subunit: SSU12_0736.
Step 2: Carbamoyl phosphate <=> N-Carbamoyl-L-aspartate. Carbamoyl phosphate + L-Aspartate <=> Orthophosphate + N-Carbamoyl-L-aspartate (R01397, EC 2.1.3.2). Catalysed by aspartate carbamoyltransferase catalytic subunit: pyrB (SSU12_0735).
Step 3: N-Carbamoyl-L-aspartate <=> (S)-Dihydroorotate. (S)-Dihydroorotate + H2O <=> N-Carbamoyl-L-aspartate (R01993, EC 3.5.2.3). Catalysed by dihydroorotase: pyrC (SSU12_0928).
Step 4: (S)-Dihydroorotate <=> Orotate. (S)-Dihydroorotate + Fumarate <=> Orotate + Succinate (R01867, EC 1.3.98.1). Catalysed by dihydroorotate dehydrogenase (fumarate): SSU12_0237. Alternatively: (S)-Dihydroorotate + NAD+ <=> Orotate + H+ + NADH (R01869, EC 1.3.1.14). Catalysed by dihydroorotate dehydrogenase electron transfer subunit: pyrK (SSU12_0935); dihydroorotate dehydrogenase (NAD+) catalytic subunit: SSU12_0934.
Step 5: Orotate + 5-Phospho-alpha-D-ribose 1-diphosphate <=> Orotidine 5'-phosphate. Orotidine 5'-phosphate + Diphosphate <=> Orotate + 5-Phospho-alpha-D-ribose 1-diphosphate (R01870, EC 2.4.2.10). Catalysed by orotate phosphoribosyltransferase: pyrE (SSU12_0931).
Step 6: Orotidine 5'-phosphate <=> UMP. Orotidine 5'-phosphate <=> UMP + CO2 (R00965, EC 4.1.1.23). Catalysed by orotidine-5'-phosphate decarboxylase: SSU12_0933.

Shikimate pathway, phosphoenolpyruvate + erythrose-4P => chorismate (module M00022, partly present):
Step 1: Phosphoenolpyruvate + D-Erythrose 4-phosphate <=> 2-Dehydro-3-deoxy-D-arabino-heptonate 7-phosphate. Phosphoenolpyruvate + D-Erythrose 4-phosphate + H2O <=> 2-Dehydro-3-deoxy-D-arabino-heptonate 7-phosphate + Orthophosphate (R01826, EC 2.5.1.54). Catalysed by 3-deoxy-7-phosphoheptulonate synthase: SSU12_1150, SSU12_1151.
Step 2: 2-Dehydro-3-deoxy-D-arabino-heptonate 7-phosphate <=> 3-Dehydroquinate. 2-Dehydro-3-deoxy-D-arabino-heptonate 7-phosphate <=> 3-Dehydroquinate + Orthophosphate (R03083, EC 4.2.3.4). Catalysed by 3-dehydroquinate synthase: aroB (SSU12_1153).
Step 3: 3-Dehydroquinate <=> 3-Dehydroshikimate. 3-Dehydroquinate <=> 3-Dehydroshikimate + H2O (R03084, EC 4.2.1.10). Catalysed by 3-dehydroquinate dehydratase I: aroD (SSU12_1164).
Step 4: 3-Dehydroshikimate <=> Shikimate. Reaction R02413. No gene is listed for this step.
Step 5: Shikimate <=> Shikimate 3-phosphate. ATP + Shikimate <=> ADP + Shikimate 3-phosphate (R02412, EC 2.7.1.71). Catalysed by shikimate kinase: aroK (SSU12_0559).
Step 6: Shikimate 3-phosphate <=> 5-O-(1-Carboxyvinyl)-3-phosphoshikimate. Phosphoenolpyruvate + Shikimate 3-phosphate <=> Orthophosphate + 5-O-(1-Carboxyvinyl)-3-phosphoshikimate (R03460, EC 2.5.1.19). Catalysed by 3-phosphoshikimate 1-carboxyvinyltransferase: aroA (SSU12_0558).
Step 7: 5-O-(1-Carboxyvinyl)-3-phosphoshikimate <=> Chorismate. 5-O-(1-Carboxyvinyl)-3-phosphoshikimate <=> Chorismate + Orthophosphate (R01714, EC 4.2.3.5). Catalysed by chorismate synthase: SSU12_1163.

C5 isoprenoid biosynthesis, mevalonate pathway (module M00095, partly present):
Step 1: Acetyl-CoA <=> Acetoacetyl-CoA. 2 Acetyl-CoA <=> CoA + Acetoacetyl-CoA (R00238, EC 2.3.1.9). Catalysed by acetyl-CoA C-acetyltransferase: SSU12_1588.
Step 2: Acetoacetyl-CoA + Acetyl-CoA <=> (S)-3-Hydroxy-3-methylglutaryl-CoA. (S)-3-Hydroxy-3-methylglutaryl-CoA + CoA <=> Acetyl-CoA + H2O + Acetoacetyl-CoA (R01978, EC 2.3.3.10). Catalysed by hydroxymethylglutaryl-CoA synthase: SSU12_1589.
Step 3: (S)-3-Hydroxy-3-methylglutaryl-CoA <=> (R)-Mevalonate. Reaction R02082. No gene is listed for this step.
Step 4: (R)-Mevalonate <=> (R)-5-Phosphomevalonate. ATP + (R)-Mevalonate <=> ADP + (R)-5-Phosphomevalonate (R02245, EC 2.7.1.36). Catalysed by mevalonate kinase: SSU12_0273.
Step 5: (R)-5-Phosphomevalonate <=> (R)-5-Diphosphomevalonate. ATP + (R)-5-Phosphomevalonate <=> ADP + (R)-5-Diphosphomevalonate (R03245, EC 2.7.4.2). Catalysed by phosphomevalonate kinase: SSU12_0275.
Step 6: (R)-5-Diphosphomevalonate <=> Isopentenyl diphosphate. ATP + (R)-5-Diphosphomevalonate <=> ADP + Orthophosphate + Isopentenyl diphosphate + CO2 (R01121, EC 4.1.1.33). Catalysed by diphosphomevalonate decarboxylase: SSU12_0274.
Step 7: Isopentenyl diphosphate <=> Dimethylallyl diphosphate (R01123, EC 5.3.3.2). Catalysed by isopentenyl-diphosphate Delta-isomerase: SSU12_0276.

Pimeloyl-ACP biosynthesis, BioC-BioH pathway, malonyl-ACP => pimeloyl-ACP (module M00572, partly present):
Step 1: Malonyl-[acyl-carrier protein] <=> Malonyl-[acp] methyl ester. Reaction R09543. No gene is listed for this step.
Step 2: Malonyl-[acp] methyl ester <=> 3-Ketoglutaryl-[acp] methyl ester. Malonyl-[acp] methyl ester + Malonyl-[acyl-carrier protein] <=> 3-Ketoglutaryl-[acp] methyl ester + CO2 + Acyl-carrier protein (R10115, EC 2.3.1.179). Catalysed by 3-oxoacyl-[acyl-carrier-protein] synthase II: SSU12_1739.
Step 3: 3-Ketoglutaryl-[acp] methyl ester <=> 3-Hydroxyglutaryl-[acp] methyl ester. 3-Ketoglutaryl-[acp] methyl ester + NADPH + H+ <=> 3-Hydroxyglutaryl-[acp] methyl ester + NADP+ (R10116, EC 1.1.1.100). Catalysed by 3-oxoacyl-[acyl-carrier protein] reductase: fabG.
Step 4: 3-Hydroxyglutaryl-[acp] methyl ester <=> Enoylglutaryl-[acp] methyl ester. 3-Hydroxyglutaryl-[acp] methyl ester <=> Enoylglutaryl-[acp] methyl ester + H2O (R10117, EC 4.2.1.59). Catalysed by 3-hydroxyacyl-[acyl-carrier-protein] dehydratase: SSU12_1737.
Step 5: Enoylglutaryl-[acp] methyl ester <=> Glutaryl-[acp] methyl ester. Reaction R10118. No gene is listed for this step.
Step 6: Glutaryl-[acp] methyl ester <=> 3-Ketopimeloyl-[acp] methyl ester. Glutaryl-[acp] methyl ester + Malonyl-[acyl-carrier protein] <=> 3-Ketopimeloyl-[acp] methyl ester + CO2 + Acyl-carrier protein (R10119, EC 2.3.1.179). Catalysed by 3-oxoacyl-[acyl-carrier-protein] synthase II: SSU12_1739.
Step 7: 3-Ketopimeloyl-[acp] methyl ester <=> 3-Hydroxypimeloyl-[acp] methyl ester. 3-Ketopimeloyl-[acp] methyl ester + NADPH + H+ <=> 3-Hydroxypimeloyl-[acp] methyl ester + NADP+ (R10120, EC 1.1.1.100). Catalysed by 3-oxoacyl-[acyl-carrier protein] reductase: fabG.
Step 8: 3-Hydroxypimeloyl-[acp] methyl ester <=> Enoylpimeloyl-[acp] methyl ester. 3-Hydroxypimeloyl-[acp] methyl ester <=> Enoylpimeloyl-[acp] methyl ester + H2O (R10121, EC 4.2.1.59). Catalysed by 3-hydroxyacyl-[acyl-carrier-protein] dehydratase: SSU12_1737.
Step 9: Enoylpimeloyl-[acp] methyl ester <=> Pimeloyl-[acyl-carrier protein] methyl ester. Reaction R10122. No gene is listed for this step.
